Ascorbate and aldarate metabolism in Methanosarcina acetivorans (strain ATCC 35395 / DSM 2834 / JCM 12185 / C2A)
Subsystem of Path2Models BMID000000141989, a genome-scale metabolic model of Methanosarcina acetivorans (strain ATCC 35395 / DSM 2834 / JCM 12185 / C2A). It holds 3 reactions and 3 genes.
The model assigns no subsystems; reactions are grouped by the KEGG pathway of their KEGG reaction, so a group may be only a fragment of its pathway. Arrows are two-way because the pipeline did not curate directions.

1. 2,5-dioxopentanoate:NADP+ 5-oxidoreductase (MNXR5727_i), EC 1.2.1.-, 1.2.1.26, 1.2.1.3
   H2O + NADP(+) + 2,5-dioxopentanoate <=> 2 H(+) + 2-oxoglutarate + NADPH  (intracellular)
   Genes: MA_RS15015 [MA2860]
   KEGG R00264

2. UDP-glucose:NAD+ 6-oxidoreductase (MNXR24865_i), EC 1.1.1.22
   H2O + UDP-D-glucose(2-) + 2 NAD(+) <=> 3 H(+) + 2 NADH(2-) + UDP-alpha-D-glucuronate(3-)  (intracellular)
   Genes: MA_RS23275 [MA4457] or MetaCyc_GI2O_4515_MONOMER
   KEGG R00286

3. D-Glucuronolactone:NAD+ oxidoreductase (MNXR31570_i), EC 1.2.1.3
   3 H(+) + NADH(2-) + D-glucarate <=> D-glucurono-6,3-lactone + 2 H2O + NAD(+)  (intracellular)
   Genes: MA_RS15015 [MA2860]
   KEGG R02957

Genes: MA_RS23275, MetaCyc_GI2O_4515_MONOMER, MA_RS15015